Nucleotide interconversion in Escherichia coli KTE102
Subsystem of AGORA2 Escherichia coli KTE102, a genome-scale metabolic model of Escherichia coli KTE102, version 2.01. It holds 84 reactions and 66 genes.

reaction | equation | compartment | EC | gene rule | PMID
2,3-Cyclic UMP 3-nucleotidohydrolase | 2,3-cyclic UMP(1-) + H2O => 3-UMP(2-) + H+ | cytosol | 3.1.4.16 | A1WO_RS16715 | -
2,3-Cyclic CMP 3-nucleotidohydrolase | 2,3-Cyclic CMP + H2O => 3-cmp + H+ | cytosol | 3.1.4.16 | A1WO_RS16715 | -
2,3-Cyclic AMP 3-nucleotidohydrolase | 2,3-Cyclic AMP + H2O => 3-AMP(2-) + H+ | cytosol | 3.1.4.16 | A1WO_RS16715 | -
2,3-Cyclic GMP 3-nucleotidohydrolase | 2,3-Cyclic GMP + H2O => 3-GMP + H+ | cytosol | 3.1.4.16 | A1WO_RS16715 | -
Adenylate Kinase | AMP + ATP <=> 2 ADP | cytosol | 2.7.4.3 | 1182701.3.1866_17.peg | -
adenylate kinase (Inorganic triphosphate) | AMP + triphosphate(5-) <=> ADP + Diphosphate | cytosol | 2.7.4.3 | A1WO_RS13995 or WP_001220233.1 | -
Adentylate Kinase (GTP) | AMP + GTP <=> ADP + GDP | cytosol | 2.7.4.10, 2.7.4.4 | 1182701.3.1866_17.peg | -
Adenylate Cyclase | ATP => 3,5-cyclic AMP(1-) + Diphosphate | cytosol | 4.6.1.1 | (A1WO_RS19205 or A1WO_RS01185 or WP_016244064.1) or (WP_016244064.1 or A1WO_RS19205 or A1WO_RS01185) | -
3, 5-Cyclic-Nucleotide Phosphodiesterase | 3,5-cyclic AMP(1-) + H2O => AMP + H+ | cytosol | 3.1.4.17, 3.1.4.53 | A1WO_RS01285 | -
ADPribose Diphosphatase | ADPribose + H2O => AMP + 2 H+ + alpha-D-Ribose 5-phosphate | cytosol | 3.6.1.13 | WP_000917117.1 or A1WO_RS01275 | -
Ap4A hydrolase | P(1),P(4)-bis(5-adenosyl) tetraphosphate(4-) + H2O => 2 ADP + 2 H+ | cytosol | 3.6.1.41 | A1WO_RS15715 | -
3, 5-Bisphosphate Nucleotidase | H2O + adenosine 3,5-bismonophosphate(4-) => AMP + phosphate | cytosol | 3.1.3.7, 3.1.3.97 | A1WO_RS16710 or WP_001241872.1 | -
3,5-Cyclic-nucleotide 5-nucleotidohydrolase | 3,5-Cyclic nucleotide + H2O <=> Nucleoside 5-phosphate | cytosol | - | A1WO_RS01285 | -
ATPcytidine 5-Phosphotransferase | ATP + Cytidine => ADP + CMP + H+ | cytosol | 2.7.1.213, 2.7.1.48 | A1WO_RS05830 or WP_001295424.1 or (WP_000808394.1 or A1WO_RS02165) | -
cytidine kinase (GTP) | Cytidine + GTP => CMP + GDP + H+ | cytosol | 2.7.1.213, 2.7.1.48 | A1WO_RS05830 or WP_001295424.1 or (WP_000808394.1 or A1WO_RS02165) | -
Cytidylate Kinase (CMP) | ATP + CMP <=> ADP + CDP | cytosol | 2.7.4.14, 2.7.4.25 | A1WO_RS11740 or WP_016244464.1 | -
adenylate kinase (CTP) | AMP + CTP <=> ADP + CDP | cytosol | - | 1182701.3.1866_17.peg | -
Nucleoside-Diphosphate Kinase (ATP:CDP) | ATP + CDP <=> ADP + CTP | cytosol | 2.7.4.6 | A1WO_RS03700 or WP_000963837.1 | -
dCTP deaminase | CTP + H2O + H+ => Ammonium + UTP | cytosol | 3.5.4.13 | WP_001234777.1 or A1WO_RS05835 | -
CTP Synthase (NH3) | ATP + Ammonium + UTP => ADP + CTP + 2 H+ + phosphate | cytosol | 6.3.4.2 | A1WO_RS02280 or (WP_000207684.1 or A1WO_RS00560) | -
ribonucleoside-triphosphate reductase (CTP) | CTP + Reduced thioredoxin => dCTP + H2O + Oxidized thioredoxin | cytosol | 1.17.4.2 | A1WO_RS16610 | -
adenylate kinase (dCTP) | AMP + dCTP <=> ADP + dCDP | cytosol | - | 1182701.3.1866_17.peg | -
Cytidylate Kinase (dCMP) | ATP + dCMP <=> ADP + dCDP | cytosol | 2.7.4.13, 2.7.4.14, 2.7.4.25 | WP_016244464.1 or A1WO_RS11740 | -
Nucleoside-Diphosphate Kinase (ATP:dCDP) | ATP + dCDP <=> ADP + dCTP | cytosol | 2.7.4.6 | A1WO_RS03700 or WP_000963837.1 | -
dCTP deaminase | dCTP + H2O + H+ => dUTP + Ammonium | cytosol | 3.5.4.13 | A1WO_RS05835 or WP_001234777.1 | -
adenylate kinase (dUTP) | AMP + dUTP <=> ADP + dUDP | cytosol | - | 1182701.3.1866_17.peg | -
Nucleoside-Diphosphate Kinase (ATP:dUDP) | ATP + dUDP <=> ADP + dUTP | cytosol | 2.7.4.6 | A1WO_RS03700 or WP_000963837.1 | -
ATP:dUMP Phosphotransferase | ATP + dUMP <=> ADP + dUDP | cytosol | 3.2.1.18 | A1WO_RS17865 or WP_001295237.1 or A1WO_RS20075 | -
UTPcytidine 5-phosphotransferase | Cytidine + UTP => CMP + H+ + UDP | cytosol | 2.7.1.48 | A1WO_RS05830 or WP_001295424.1 or (A1WO_RS02165 or WP_000808394.1) | -
Nucleoside-Diphosphate Kinase (ATP:UDP) | ATP + UDP <=> ADP + UTP | cytosol | 2.7.4.6 | 1182701.3.4052_16.peg | -
ribonucleoside-triphosphate reductase (UTP) | Reduced thioredoxin + UTP => dUTP + H2O + Oxidized thioredoxin | cytosol | 1.17.4.2 | A1WO_RS16610 | -
Uridine triphosphate:AMP phosphotransferase | AMP + UTP <=> ADP + UDP | cytosol | 2.7.4.10 | 1182701.3.1866_17.peg | -
Ribonucleoside-Diphosphate Reductase (CDP) | CDP + Reduced thioredoxin => dCDP + H2O + Oxidized thioredoxin | cytosol | 1.17.4.1 | A1WO_RS05005 or (A1WO_RS02830 and A1WO_RS02835 and A1WO_RS02825) or A1WO_RS05010 | -
Deoxyguanylate Kinase (dGMP:ATP) | ATP + dGMP <=> ADP + dGDP | cytosol | 2.7.4.12, 2.7.4.13, 2.7.4.8 | (A1WO_RS17865 or A1WO_RS20075 or WP_001295237.1) or (A1WO_RS17865 or A1WO_RS20075 or WP_001295237.1) | -
adenylate kinase (dGTP) | AMP + dGTP <=> ADP + dGDP | cytosol | - | 1182701.3.1866_17.peg | -
Nucleoside-Diphosphate Kinase (ATP:dGDP) | ATP + dGDP <=> ADP + dGTP | cytosol | 2.7.4.6 | A1WO_RS03700 or WP_000963837.1 | -
Deoxyuridine Kinase (ATP:Deoxyuridine) | ATP + Deoxyuridine => ADP + dUMP + H+ | cytosol | 2.7.1.145, 2.7.1.21 | (WP_000068079.1 or A1WO_RS09985) or WP_001173673.1 | -
Thymidylate Synthase | dUMP + 5,10-Methylenetetrahydrofolate => 7,8-Dihydrofolate + dTMP | cytosol | 2.1.1.45 | 1182701.3.4393_20.peg | -
DTMP Kinase | ATP + dTMP => ADP + dTDP | cytosol | 2.7.4.12, 2.7.4.13, 2.7.4.9 | A1WO_RS10835 or WP_001257000.1 | -
adenylate kinase (dTTP) | AMP + dTTP <=> ADP + dTDP | cytosol | - | 1182701.3.1866_17.peg | -
Nucleoside-Diphosphate Kinase (ATP:dTDP) | ATP + dTDP <=> ADP + dTTP | cytosol | 2.7.4.6 | A1WO_RS03700 or WP_000963837.1 | -
Deoxyuridine Phosphorylase | Deoxyuridine + phosphate <=> 2-Deoxy-D-ribose 1-phosphate + uracil | cytosol | 2.4.2.1, 2.4.2.2, 2.4.2.3, 2.4.2.4 | A1WO_RS15980 or WP_000224877.1 | -
guanosine-5-triphosphate,3-diphosphate diphosphatase | Guanosine 3-diphosphate 5-triphosphate + H2O => H+ + phosphate + Guanosine 3,5-bis(diphosphate) | cytosol | 3.6.1.40 | A1WO_RS19340 or WP_001299253.1 | -
guanosine-3,5-bis(diphosphate) 3-diphosphatase | H2O + Guanosine 3,5-bis(diphosphate) => GDP + Diphosphate | cytosol | 3.1.7.2 | A1WO_RS02260 or A1WO_RS20065 | -
Inosine hydrolase | H2O + Inosine => Hypoxanthine + D-ribose | cytosol | 3.2.2.8 | A1WO_RS05360 or A1WO_RS15770 | -
Nucleoside-Diphosphate Kinase (ATP:GDP) | ATP + GDP <=> ADP + GTP | cytosol | 2.7.4.6 | A1WO_RS03700 or WP_000963837.1 | -
Nucleoside-Diphosphate Kinase (ATP:DIDP) | ATP + dIDP <=> ADP + dITP(4-) | cytosol | 2.7.4.6 | WP_000963837.1 | -
ATP:nucleoside-phosphate phosphotransferase | ATP + Nucleoside phosphate <=> ADP + Nucleoside diphosphate | cytosol | - | A1WO_RS17865 or WP_001295237.1 or A1WO_RS20075 | -
5-Nucleotidase (dAMP) | dAMP(2-) + H2O => 2-deoxyadenosine + phosphate | cytosol | 3.1.3.5, 3.1.3.89 | A1WO_RS13965 | -
Deoxyadenosine Deaminase | 2-deoxyadenosine + H2O + H+ => Deoxyinosine + Ammonium | cytosol | 3.5.4.4 | A1WO_RS08435 or WP_000567490.1 | -
5-Nucleotidase (AMP) | AMP + H2O => Adenosine + phosphate | cytosol | 3.1.3.5 | A1WO_RS13965 | -
Adenosine Kinase | Adenosine + ATP => ADP + AMP + H+ | cytosol | 2.7.1.20, 2.7.1.74 | WP_001269527.1 or A1WO_RS15465 | -
Purine-Nucleoside Phosphorylase (Adenosine) | Adenosine + phosphate <=> Adenine + alpha-D-Ribose 1-phosphate | cytosol | 2.4.2.1 | A1WO_RS15980 or WP_000224877.1 | -
adenine deaminase | Adenine + H2O + H+ => Hypoxanthine + Ammonium | cytosol | 3.5.4.2 | WP_016244040.1 or A1WO_RS19895 | -
Purine-Nucleoside Phosphorylase (Xanthosine) | phosphate + xanthosine <=> alpha-D-Ribose 1-phosphate + Xanthine | cytosol | 2.4.2.-, 2.4.2.1 | A1WO_RS15980 or WP_000224877.1 | -
5-Nucleotidase (dGMP) | dGMP + H2O => Deoxyguanosine + phosphate | cytosol | 3.1.3.5, 3.1.3.89 | A1WO_RS13965 | -
3, 5-Cyclic-Nucleotide Phosphodiesterase | 3,5-cyclic GMP(1-) + H2O => GMP + H+ | cytosol | 3.1.4.17, 3.1.4.35 | A1WO_RS01285 | -
Guanylate Kinase (GMP:ATP) | ATP + GMP <=> ADP + GDP | cytosol | 2.7.4.8 | (A1WO_RS17865 or A1WO_RS20075 or WP_001295237.1) or (A1WO_RS17865 or WP_001295237.1 or A1WO_RS20075) | -
guanylate kinase (GMPdATP) | dATP + GMP <=> dADP + GDP | cytosol | 2.7.4.8 | WP_001295237.1 or A1WO_RS20075 or A1WO_RS17865 | -
adenylate kinase (dATP) | AMP + dATP <=> ADP + dADP | cytosol | - | 1182701.3.1866_17.peg | -
Nucleoside-Diphosphate Kinase (ATP:dADP) | ATP + dADP <=> ADP + dATP | cytosol | 2.7.4.6 | A1WO_RS03700 or WP_000963837.1 | -
ATP:AMP Phosphotransferase Ec:2.7.4.11 | ATP + dAMP(2-) <=> ADP + dADP | cytosol | 2.7.4.11 | A1WO_RS13995 or WP_001220233.1 | -
GMP Reductase | GMP + 2 H+ + NADPH => IMP + NADP+ + Ammonium | cytosol | 1.7.1.7 | 1182701.3.1552.peg | -
Adenylosuccinate Synthase | L-aspartate + GTP + IMP => N6-(1,2-Dicarboxyethyl)-AMP + GDP + 2 H+ + phosphate | cytosol | 6.3.4.4 | 1182701.3.1185.peg | -
IMP Dehydrogenase | H2O + IMP + NAD+ => H+ + NADH + Xanthosine 5-phosphate | cytosol | 1.1.1.205 | 1182701.3.4041_19.peg | -
GMP Synthase | ATP + L-glutamine + H2O + Xanthosine 5-phosphate => AMP + L-glutamate + GMP + 2 H+ + Diphosphate | cytosol | 6.3.5.2 | 1182701.3.4042_17.peg | -
5-Nucleotidase (GMP) | GMP + H2O => Guanosine + phosphate | cytosol | 3.1.3.5 | A1WO_RS13965 | -
Guanosine ribohydrolase | Guanosine + H2O => Guanine + D-ribose | cytosol | 3.2.2.1 | A1WO_RS15770 or A1WO_RS05360 | -
guanosine kinase | ATP + Guanosine => ADP + GMP + H+ | cytosol | 2.7.1.73 | A1WO_RS13980 | -
Guanosine Aminohydrolase | Guanosine + H2O + H+ <=> Ammonium + xanthosine | cytosol | 3.5.4.15 | A1WO_RS06010 | -
Xanthosine hydrolase | H2O + xanthosine => D-ribose + Xanthine | cytosol | 3.2.2.8 | A1WO_RS15770 or A1WO_RS05360 | -
5-Nucleotidase (XMP) | H2O + Xanthosine 5-phosphate => phosphate + xanthosine | cytosol | 3.1.3.5 | A1WO_RS13965 | -
Ribonucleoside-Diphosphate Reductase (ADP) | ADP + Reduced thioredoxin => dADP + H2O + Oxidized thioredoxin | cytosol | 1.17.4.1 | A1WO_RS05005 or (A1WO_RS02830 and A1WO_RS02825 and A1WO_RS02835) or A1WO_RS05010 | -
Ribonucleoside-Diphosphate Reductase (GDP) | GDP + Reduced thioredoxin => dGDP + H2O + Oxidized thioredoxin | cytosol | 1.17.4.1 | A1WO_RS05005 or (A1WO_RS02830 and A1WO_RS02835 and A1WO_RS02825) or A1WO_RS05010 | -
Ribonucleoside-Diphosphate Reductase (UDP) | Reduced thioredoxin + UDP => dUDP + H2O + Oxidized thioredoxin | cytosol | 1.17.4.1 | A1WO_RS05005 or (A1WO_RS02830 and A1WO_RS02835 and A1WO_RS02825) or A1WO_RS05010 | -
ribonucleoside-triphosphate reductase (ATP) | ATP + Reduced thioredoxin => dATP + H2O + Oxidized thioredoxin | cytosol | 1.17.4.2 | A1WO_RS16610 | -
ribonucleoside-triphosphate reductase (GTP) | GTP + Reduced thioredoxin => dGTP + H2O + Oxidized thioredoxin | cytosol | 1.17.4.2 | A1WO_RS16610 | -
Sulfate Adenylyltransferase | ATP + H+ + sulfate => 5-adenylyl sulfate(2-) + Diphosphate | cytosol | 2.7.7.4 | 1182701.3.4310_9.peg or 1182701.3.4311_10.peg | -
Adenylyl-Sulfate Kinase | 5-adenylyl sulfate(2-) + ATP => ADP + H+ + Phosphoadenosine phosphosulfate | cytosol | 2.7.1.25 | 1182701.3.4309.peg | -
3, 5-Bisphosphate Nucleotidase (Paps) | H2O + Phosphoadenosine phosphosulfate => 5-adenylyl sulfate(2-) + phosphate | cytosol | 3.1.3.7 | WP_001241872.1 | -
Thymidine Kinase (ATP:Thymidine) | ATP + Thymidine => ADP + dTMP + H+ | cytosol | 2.7.1.145, 2.7.1.21 | (A1WO_RS09985 or WP_000068079.1) or WP_001173673.1 | -
UMP Kinase | ATP + UMP <=> ADP + UDP | cytosol | 2.7.4.14, 2.7.4.22, 2.7.4.4 | (WP_001220233.1 or A1WO_RS13995) or (A1WO_RS17865 or WP_001295237.1 or A1WO_RS20075) | -
ITPcytidine 5-phosphotransferase | Cytidine + ITP(3-) => CMP + H+ + IDP(3-) | cytosol | 2.7.4.14 | (A1WO_RS11740 or WP_016244464.1) or (A1WO_RS02165 or WP_000808394.1) | -
Nucleoside-Diphosphate Kinase (ATP:IDP) | ATP + IDP(3-) <=> ADP + ITP(3-) | cytosol | 2.7.4.6 | A1WO_RS03700 or WP_000963837.1 | -

Genes: A1WO_RS16715, WP_016244040.1, A1WO_RS19895, 1182701.3.1866_17.peg, A1WO_RS13995, WP_001220233.1, A1WO_RS19205, A1WO_RS01185, WP_016244064.1, WP_001269527.1, A1WO_RS15465, WP_000917117.1, A1WO_RS01275, 1182701.3.4309.peg, 1182701.3.1185.peg, A1WO_RS15715, A1WO_RS16710, WP_001241872.1, A1WO_RS01285, A1WO_RS02280, WP_000207684.1, A1WO_RS00560, A1WO_RS05830, WP_001295424.1, WP_000808394.1, A1WO_RS02165, A1WO_RS11740, WP_016244464.1, A1WO_RS08435, WP_000567490.1, A1WO_RS05835, WP_001234777.1, A1WO_RS17865, A1WO_RS20075, WP_001295237.1, A1WO_RS10835, WP_001257000.1, WP_000068079.1, A1WO_RS09985, WP_001173673.1, A1WO_RS15980, WP_000224877.1, 1182701.3.1552.peg, 1182701.3.4042_17.peg, A1WO_RS15770, A1WO_RS05360, A1WO_RS13980, A1WO_RS19340, WP_001299253.1, 1182701.3.4041_19.peg, A1WO_RS03700, WP_000963837.1, 1182701.3.4052_16.peg, A1WO_RS13965, A1WO_RS02260, A1WO_RS20065, A1WO_RS05005, A1WO_RS02830, A1WO_RS02825, A1WO_RS02835, A1WO_RS05010, A1WO_RS16610, 1182701.3.4310_9.peg, 1182701.3.4311_10.peg, 1182701.3.4393_20.peg, A1WO_RS06010